One subsystem of KBase model GCF_000266905.1, a genome-scale metabolic model of Mycolicibacterium chubuense NBB4: 12 reactions and 10 genes.
The model file names no subsystems; reactions are grouped by the subsystem or pathway that their identifiers have in BiGG, VMH, KEGG or MetaCyc, so a group may be only a fragment of its pathway.

1. maltose glucohydrolase, EC 3.2.1.20
   H2O + Maltose => 2 D-Glucose  (cytosol)
   Genes: MYCCH_RS11110
   KEGG R06084

2. Amylomaltase (maltotetraose), EC 2.4.1.25, 2.4.1.8, 3.2.1.20
   Maltose + Maltotetraose <=> D-Glucose + Maltopentaose  (cytosol)
   Genes: MYCCH_RS13360 and MYCCH_RS07390

3. alpha,alpha-Trehalose:orthophosphate beta-D-glucosyltransferase, EC 2.4.1.64
   Phosphate + TRHL <=> D-Glucose + beta-D-Glucose 1-phosphate  (cytosol)
   Genes: MYCCH_RS24965
   KEGG R06053

4. Maltose:phosphate 1-beta-D-glucosyltransferase, EC 2.4.1.8
   Phosphate + Maltose <=> D-Glucose + beta-D-Glucose 1-phosphate  (cytosol)
   Genes: MYCCH_RS24965
   KEGG R06040

5. Amylomaltase (maltopentaose), EC 2.4.1.25, 2.4.1.8, 3.2.1.20
   Maltose + Maltopentaose <=> D-Glucose + Maltohexaose  (cytosol)
   Genes: MYCCH_RS13360 and MYCCH_RS07390

6. Amylomaltase (maltotriose), EC 2.4.1.25, 2.4.1.8, 3.2.1.20
   Maltose + Amylotriose <=> D-Glucose + Maltotetraose  (cytosol)
   Genes: MYCCH_RS13360 and MYCCH_RS07390

7. beta-D-Glucose 1-phosphate 1,6-phosphomutase, EC 5.4.2.6
   beta-D-Glucose 1-phosphate <=> beta-D-Glucose 6-phosphate  (cytosol)
   Genes: MYCCH_RS24970
   KEGG R02728

8. Maltose alpha-D-glucosylmutase, EC 5.4.99.16
   Maltose <=> TRHL  (cytosol)
   Genes: MYCCH_RS07975
   KEGG R06218

9. ATP:alpha-D-glucose-1-phosphate adenylyltransferase, EC 2.7.7.27
   ATP + Glucose-1-phosphate <=> PPi + ADPglucose  (cytosol)
   Genes: MYCCH_RS19150
   KEGG R00948

10. cellobiose glucohydrolase, EC 3.2.1.21
   H2O + CELB => 2 beta-D-Glucose  (cytosol)
   Genes: MYCCH_RS20860
   KEGG R06092

11. Trehalose-6-phosphate phosphohydrolase, EC 3.1.3.12
   H2O + Trehalose 6-phosphate => Phosphate + TRHL  (cytosol)
   Genes: MYCCH_RS22925 and MYCCH_RS07340
   KEGG R06228

12. cellobiose glucohydrolase, EC 3.2.1.21, 3.2.1.74
   H2O + CELB => 2 D-Glucose  (cytosol)
   Genes: MYCCH_RS20860
   KEGG R06104

Genes: MYCCH_RS11110, MYCCH_RS13360, MYCCH_RS07390, MYCCH_RS07975, MYCCH_RS19150, MYCCH_RS24965, MYCCH_RS20860, MYCCH_RS22925, MYCCH_RS07340, MYCCH_RS24970

Subsystem: Starch and sucrose metabolism